84521.17 (emmamglass/ProbioticsAndWomensHealth): Butanoate metabolism
Organism: Dolosicoccus paucivorans
3 reactions and 4 genes.
The model file names no subsystems; reactions are grouped by the subsystem or pathway that their identifiers have in BiGG, VMH, KEGG or MetaCyc, so a group may be only a fragment of its pathway.
The model names genes by KEGG entries, such as ooi:A6A10_00475. These are probably homologs, not this organism's own genes.

reaction | equation | compartment | EC | gene rule | PMID
rxn01236_c: Atp:Butanoate 1-Phosphotransferase | Butyrate + ATP ⇌ Butanoylphosphate + ADP | cytosol | 2.7.2.7 | ooi:A6A10_00475 | -
rxn00871_c: Butanoyl-Coa:Phosphate Butanoyltransferase | Phosphate + Butyryl-CoA ⇌ Butanoylphosphate + CoA | cytosol | 2.3.1.19 | abut:Ami103574_06220 | -
rxn34627_c: butanal dehydrogenase | Butanal + NAD + CoA ⇌ NADH + H+ + Butyryl-CoA | cytosol | 1.2.1.10, 1.2.1.57, 1.2.1.87 | abae:CL176_05815 or vpn:A21D_00370 | -